Organism: Rattus norvegicus
Category: Metabolic

## Description
A triglyceride (TG, triacylglycerol, TAG, or triacylglyceride) is an ester derived from glycerol and three fatty acids. Triglycerides are the main constituents of body fat in humans and other animals, as well as vegetable fat. They are also present in the blood to enable the bidirectional transference of adipose fat and blood glucose from the liver, and are a major component of human skin oils (Wikipedia). De novo biosynthesis of triglycerides is also known as the phosphatidic acid pathway, and it is mainly associated with the liver and adipose tissue. All membrane-localized enzymes are coloured dark green in the image. First, dihydroxyacetone phosphate (or glycerone phosphate) from glycolysis is used by the cytosolic enzyme glycerol-3-phosphate dehydrogenase [NAD(+)] to synthesize sn-glycerol 3-phosphate. Second, the mitochondrial outer membrane enzyme glycerol-3-phosphate acyltransferase esterifies an acyl-group to the sn-1 position of sn-glycerol 3-phosphate to form 1-acyl-sn-glycerol 3-phosphate (lysophosphatidic acid or LPA). The next three steps are localized to the endoplasmic reticulum membrane. The enzyme 1-acyl-sn-glycerol-3-phosphate acyltransferase converts LPA into phosphatidic acid (1,2-diacyl-sn-glycerol 3-phosphate) by esterifying an acyl-group to the sn-2 position of the glycerol backbone. Next, magnesium-dependent phosphatidate phosphatase catalyzes the conversion of phosphatidic acid into diacylglycerol. Last, the enzyme diacylglycerol O-acyltransferase synthesizes triacylglycerol from diacylglycerol and a fatty acyl-CoA.

## Reactions
1. NADH + Dihydroxyacetone phosphate + Hydrogen Ion => NAD + Glycerol 3-phosphate; catalysed by Glycerol-3-phosphate dehydrogenase [NAD(+)], cytoplasmic (Gpd1l)
2. Anteisoheneicosanoyl-CoA + Glycerol 3-phosphate => Coenzyme A + LPA(a-21:0/0:0); catalysed by Glycerol-3-phosphate acyltransferase 2, mitochondrial (Gpat2)
3. Transport: LPA(a-21:0/0:0) [Mitochondrial Outer Membrane] => LPA(a-21:0/0:0) [Endoplasmic Reticulum Membrane]
4. Tridecanoyl-CoA + LPA(a-21:0/0:0) => Coenzyme A + PA(a-21:0/13:0); catalysed by 1-acylglycerol-3-phosphate O-acyltransferase 1
5. PA(a-21:0/13:0) + Water => DG(a-21:0/13:0/0:0) + Phosphate; catalysed by Lipin 2
6. DG(a-21:0/13:0/0:0) + Isohexadecanoyl-CoA => Coenzyme A + TG(a-21:0/13:0/i-16:0); catalysed by Diacylglycerol O-acyltransferase (Dgat1)

## Linked pathways
Glycolysis via Dihydroxyacetone phosphate

## Proteins
Glycerol-3-phosphate dehydrogenase [NAD(+)] (Gpd1l, D3ZAP9); Glycerol-3-phosphate acyltransferase 2, mitochondrial (Gpat2, D3ZI76); 1-acylglycerol-3-phosphate O-acyltransferase 1; Lipin 2; Diacylglycerol O-acyltransferase 1 (Dgat1, Q9ERM3)

## Metabolites
Anteisoheneicosanoyl-CoA; Coenzyme A; DG(a-21:0/13:0/0:0); Dihydroxyacetone phosphate; Glycerol 3-phosphate; Hydrogen Ion; Isohexadecanoyl-CoA; LPA(a-21:0/0:0); NAD; NADH; PA(a-21:0/13:0); Phosphate; TG(a-21:0/13:0/i-16:0); Tridecanoyl-CoA; Water

Pathway: De Novo Triacylglycerol Biosynthesis TG(a-21:0/13:0/i-16:0) (SMP0106697, PW107738)